Cardiolipin Biosynthesis CL(8:0/11:0/11:0/14:0) (SMP0226588)

Organism: Homo sapiens
Category: Metabolite Pathway / Metabolic

Description
Cardiolipin (CL) is an important component of the inner mitochondrial membrane where it constitutes about 20% of the total lipid composition. It is essential for the optimal function of numerous enzymes that are involved in mitochondrial energy metabolism (Wikipedia). Cardiolipin biosynthesis occurs mainly in the mitochondria, but there also exists an alternative synthesis route for CDP-diacylglycerol that takes place in the endoplasmic reticulum. This second route may supplement this pathway. All membrane-localized enzymes are coloured dark green in the image. First, dihydroxyacetone phosphate (or glycerone phosphate) from glycolysis is used by the cytosolic enzyme glycerol-3-phosphate dehydrogenase [NAD(+)] to synthesize sn-glycerol 3-phosphate. Second, the mitochondrial outer membrane enzyme glycerol-3-phosphate acyltransferase esterifies an acyl-group to the sn-1 position of sn-glycerol 3-phosphate to form 1-acyl-sn-glycerol 3-phosphate (lysophosphatidic acid or LPA). Third, the enzyme 1-acyl-sn-glycerol-3-phosphate acyltransferase converts LPA into phosphatidic acid (PA or 1,2-diacyl-sn-glycerol 3-phosphate) by esterifying an acyl-group to the sn-2 position of the glycerol backbone. PA is then transferred to the inner mitochondrial membrane to continue cardiolipin synthesis. Fourth, magnesium-dependent phosphatidate cytidylyltransferase catalyzes the conversion of PA into CDP-diacylglycerol. Fifth, CDP-diacylglycerol--glycerol-3-phosphate 3-phosphatidyltransferase synthesizes phosphatidylglycerophosphate (PGP). Sixth, phosphatidylglycerophosphatase and protein-tyrosine phosphatase dephosphorylates PGP to form phosphatidylglycerol (PG). Last, cardiolipin synthase catalyzes the synthesis of cardiolipin by transferring a phosphatidyl group from a second CDP-diacylglycerol to PG. It requires a divalent metal cation cofactor.

Reactions among these elements
1. Dihydroxyacetone phosphate + NADH => Glycerol 3-phosphate + NAD; catalysed by Glycerol-3-phosphate dehydrogenase [NAD(+)], cytoplasmic (GPD1)
2. Octanoyl-CoA + Glycerol 3-phosphate => Coenzyme A + LysoPA(8:0/0:0); catalysed by Glycerol-3-phosphate acyltransferase (GPAM)

Proteins
Glycerol-3-phosphate dehydrogenase [NAD(+)], cytoplasmic (GPD1, P21695); 1-Acyl-sn-glycerol-3-phosphate acyltransferase epsilon (AGPAT5, Q9NUQ2); Phosphatidate cytidylyltransferase 2 (CDS2, O95674); CDP-diacylglycerol--glycerol-3-phosphate 3-phosphatidyltransferase, mitochondrial (PGS1, Q32NB8); Phosphatidylglycerophosphatase and protein-tyrosine phosphatase 1 (PTPMT1, Q8WUK0); Cardiolipin synthase (CRLS1, Q9UJA2); Glycerol-3-phosphate acyltransferase

Genes in the diagram
GPAM

Metabolites
Coenzyme A; Cytidine monophosphate; Cytidine triphosphate; Dihydroxyacetone phosphate; Glycerol 3-phosphate; Hydrogen Ion; LysoPA(8:0/0:0); NAD; NADH; Octanoyl-CoA; PG(16:0/16:0); Phosphate; Pyrophosphate; Undecanoyl-CoA; Water

References
PMID 16678169, PMID 21173190, PMID 22409430, PMID 18238778, PMID 24549054, PMID 7772607, PMID 14702039, PMID 17974005